Gut microbiome atlas model msp_0189: Phenylalanine, tyrosine and tryptophan biosynthesis
Organism: Blautia sp. CAG:237 (metagenomic species pangenome msp_0189)
18 reactions.
The model file names no subsystems; reactions are grouped by the subsystem or pathway that their identifiers have in BiGG, VMH, KEGG or MetaCyc, so a group may be only a fragment of its pathway.

1. L-Serine hydro-lyase (adding indoleglycerol-phosphate) (rxn00474), EC 4.2.1.20
   L-Serine + indol → H2O + L-Tryptophan  (cytosol)

2. L-Arogenate hydro-lyase (decarboxylating) (rxn00490), EC 4.2.1.51, 4.2.1.91
   H+ + Pretyrosine → H2O + CO2 + L-Phenylalanine  (cytosol)

3. Phosphoenolpyruvate:D-erythrose-4-phosphate (rxn01332), EC 2.5.1.54, 4.1.2.15
   H2O + Phosphoenolpyruvate + D-Erythrose4-phosphate → Phosphate + H+ + DAHP  (cytosol)

4. 2-Dehydro-3-deoxy-D-arabino-heptonate 7-phosphate phosphate-lyase (rxn02212), EC 4.2.3.4, 4.6.1.3
   DAHP → Phosphate + H+ + 5-Dehydroquinate  (cytosol)

5. 3-Dehydroquinate hydro-lyase (rxn02213), EC 4.2.1.10
   5-Dehydroquinate → H2O + 3-Dehydroshikimate  (cytosol)

6. Shikimate:NADP+ 5-oxidoreductase (rxn01740), EC 1.1.1.25, 1.1.1.282
   NADP + Shikimate ⇌ NADPH + H+ + 3-Dehydroshikimate  (cytosol)

7. (1S,2R)-1-C-(indol-3-yl)glycerol 3-phosphate (rxn01682), EC 4.1.2.8, 4.2.1.20
   Glyceraldehyde3-phosphate + indol → Indoleglycerol phosphate  (cytosol)

8. ATP:shikimate 3-phosphotransferase (rxn01739), EC 2.7.1.71
   ATP + Shikimate → ADP + 3-phosphoshikimate  (cytosol)

9. Phosphoenolpyruvate:3-phosphoshikimate (rxn02476), EC 2.5.1.19
   Phosphoenolpyruvate + 3-phosphoshikimate ⇌ Phosphate + H+ + 5-O--1-Carboxyvinyl-3-phosphoshikimate  (cytosol)

10. 5-O-(1-Carboxyvinyl)-3-phosphoshikimate phosphate-lyase (rxn01255), EC 4.2.3.5
   5-O--1-Carboxyvinyl-3-phosphoshikimate → Phosphate + H+ + Chorismate  (cytosol)

11. Chorismate pyruvate-lyase (amino-accepting) (rxn00726), EC 4.1.3.27
   NH3 + Chorismate → H2O + Pyruvate + H+ + Anthranilate  (cytosol)

12. N-(5-Phospho-D-ribosyl)anthranilate:pyrophosphate (rxn00791), EC 2.4.2.18
   Anthranilate + PRPP → PPi + N-5-phosphoribosyl-anthranilate  (cytosol)

13. N-(5-Phospho-beta-D-ribosyl)anthranilate ketol-isomerase (rxn02508), EC 5.3.1.24
   N-5-phosphoribosyl-anthranilate ⇌ 1-(2-carboxyphenylamino)-1-deoxyribulose 5-phosphate  (cytosol)

14. 1-(2-Carboxyphenylamino)-1-deoxy-D-ribulose-5-phosphate (rxn02507), EC 4.1.1.48
   H+ + 1-(2-carboxyphenylamino)-1-deoxyribulose 5-phosphate → H2O + CO2 + Indoleglycerol phosphate  (cytosol)

15. Chorismate pyruvate-lyase (amino-accepting) (rxn00727), EC 4.1.3.27
   L-Glutamine + Chorismate → Pyruvate + L-Glutamate + H+ + Anthranilate  (cytosol)

16. Chorismate pyruvatemutase (rxn01256), EC 5.4.99.5
   Chorismate → Prephenate  (cytosol)

17. Prephenate hydro-lyase (decarboxylating) (rxn01000), EC 4.2.1.51, 4.2.1.91
   H+ + Prephenate → H2O + CO2 + Phenylpyruvate  (cytosol)

18. Prephenate:NAD+ oxidoreductase(decarboxylating) (rxn01268), EC 1.3.1.12, 1.3.1.43, 1.3.1.52
   NAD + Prephenate → NADH + CO2 + p-hydroxyphenylpyruvate  (cytosol)